553190.4 (emmamglass/bacterialvaginosis_interactions): Streptomycin biosynthesis
Organism: Gardnerella vaginalis 409-05
3 reactions and 3 genes.
The model file names no subsystems; reactions are grouped by the subsystem or pathway that their identifiers have in BiGG, VMH, KEGG or MetaCyc, so a group may be only a fragment of its pathway.
Identifiers like gva:HMPREF0424_1276 are KEGG genes, often of other species, which seem to stand in for this genome's matching genes.

1. 1D-myo-inositol-3-phosphate lyase (isomerizing), EC 5.5.1.4
   6-O-phosphonato-alpha-D-glucopyranose => Inositol 3-phosphate  (cytosol)
   Genes: gva:HMPREF0424_1276

2. Myo-Inositol-1(Or 4)-Monophosphatase, EC 3.1.3.25
   Inositol 3-phosphate + H2O => Phosphate + L-Inositol  (cytosol)
   Genes: gva:HMPREF0424_0896

3. Dtdp-Glucose 4,6-Dehydratase, EC 4.2.1.46
   dTDPglucose => dTDP-4-oxo-6-deoxy-D-glucose + H2O  (cytosol)
   Genes: gva:HMPREF0424_1177

Genes: gva:HMPREF0424_0896, gva:HMPREF0424_1276, gva:HMPREF0424_1177